One subsystem of iCHO1766 (KontoravdiLab/Bilevel-strain-design), a genome-scale metabolic model of an organism or community that the file does not name: 16 reactions and 14 genes.

reaction | equation | compartment | EC | gene rule | PMID
glutathione peroxidase (e) | 2 Reduced glutathione + Hydrogen peroxide → 2 H2O + Oxidized glutathione | extracellular space | 1.11.1.9 | (100766810) or (100764638) | -
gamma-glutamyltranspeptidase Glutathione metabolism EC:3.4.11.4 | H2O + Reduced glutathione ⇌ L-cysteinylglycine + L-glutamate(1-) | extracellular space | - | - | -
alanyl aminopeptidase (cys-gly) (e) | L-cysteinylglycine + H2O → L-cysteine + Glycine | extracellular space | 3.4.11.1, 3.4.11.2, 3.4.11.23 | 100751632 | -
alanyl aminopeptidase (cys-gly) | H2O + L-cysteinylglycine → Glycine + L-cysteine | cytosol | 3.4.11.1, 3.4.11.2, 3.4.11.23 | 100751632 | -
Gamma-glutamylcysteine synthetase | ATP(4-) + L-glutamate(1-) + L-cysteine → H+ + ADP(3-) + phosphate + gamma-L-Glutamyl-L-cysteine | cytosol | 6.3.2.2 | 100752019 and 100750530 | -
glutathione synthetase | ATP(4-) + Glycine + gamma-L-Glutamyl-L-cysteine → H+ + ADP(3-) + phosphate + Reduced glutathione | cytosol | 6.3.2.3 | 100753200 | -
glutathione peroxidase | Hydrogen peroxide + 2 Reduced glutathione → 2 H2O + Oxidized glutathione | cytosol | - | (100751356) or (100771188) or (100765235) or (100756109) | -
glutathione:NAD+ oxidoreductase Glutamate metabolism EC:1.8.1.7 | NAD(1-) + 2 Reduced glutathione ⇌ H+ + NADH(2-) + Oxidized glutathione | cytosol | - | - | -
g-glutamyltransferase (e) | L-alanine [cytosol] + Reduced glutathione [cytosol] → L-cysteinylglycine [extracellular space] + 5-L-Glutamyl-L-alanine [extracellular space] | several | - | 100763802 | -
gamma-glutamylcyclotransferase | 5-L-Glutamyl-L-alanine [extracellular space] → L-alanine [cytosol] + 5-oxoprolinate [cytosol] | several | - | 100774679 | -
5-Oxoproline amidohydrolase (ATP-hydrolysing) (ir) | 2 H2O + ATP(4-) + 5-oxoprolinate → H+ + ADP(3-) + phosphate + L-glutamate(1-) | cytosol | - | 100752451 | -
Glutathione transport into mitochondria | H2O [cytosol] + ATP(4-) [cytosol] + Reduced glutathione [cytosol] → H+ [cytosol] + ADP(3-) [cytosol] + phosphate [cytosol] + Reduced glutathione [mitochondrion] | several | - | - | -
glutathione peroxidase, mitochondria | 2 Reduced glutathione + Hydrogen peroxide → 2 H2O + Oxidized glutathione | mitochondrion | 1.11.1.9 | 100765235 | -
glutathione:NAD+ oxidoreductase Glutamate metabolism EC:1.8.1.7 | NAD(1-) + 2 Reduced glutathione ⇌ H+ + NADH(2-) + Oxidized glutathione | mitochondrion | - | 100757970 | -
gamma-glutamyltranspeptidase Glutathione metabolism EC:3.4.11.4 | H2O + Reduced glutathione → L-glutamate(1-) + L-cysteinylglycine | cytosol | - | - | -
(5-L-Glutamyl)-L-amino-acid 5-glutamyltransferase (cyclizing) Glutathione metabolism EC:2.3.2.4 | gamma-L-Glutamyl-L-cysteine → L-cysteine + 5-oxoprolinate | cytosol | 2.3.2.4 | - | -

Genes: 100751632, 100774679, 100751356, 100771188, 100765235, 100756109, 100766810, 100764638, 100752451, 100757970, 100752019, 100750530, 100753200, 100763802

Subsystem: GLUTATHIONE METABOLISM